Organism: Homo sapiens
Category: Metabolite Pathway / Metabolic

Reactions
1. NADH + Dihydroxyacetone phosphate + Hydrogen Ion => NAD + Glycerol 3-phosphate; catalysed by Glycerol-3-phosphate dehydrogenase [NAD(+)], cytoplasmic (GPD1)
2. Oleoyl-CoA + Glycerol 3-phosphate => Coenzyme A + LPA(18:1(9Z)/0:0); catalysed by Glycerol-3-phosphate acyltransferase 1, mitochondrial (GPAM)
3. LPA(18:1(9Z)/0:0) + Adrenoyl-CoA => Coenzyme A + PA(18:1(9Z)/22:4(7Z,10Z,13Z,16Z)); catalysed by 1-acyl-sn-glycerol-3-phosphate acyltransferase alpha (AGPAT1)
4. Water + PA(18:1(9Z)/22:4(7Z,10Z,13Z,16Z)) => DG(18:1(9Z)/22:4(7Z,10Z,13Z,16Z)/0:0) + Phosphate; catalysed by Phosphatidate phosphatase LPIN1 (LPIN1)
5. DG(18:1(9Z)/22:4(7Z,10Z,13Z,16Z)/0:0) + Dihomo-gamma-Linolenoyl-CoA => Coenzyme A + TG(18:1(9Z)/22:4(7Z,10Z,13Z,16Z)/20:3(8Z,11Z,14Z)); catalysed by Diacylglycerol O-acyltransferase 1 (DGAT1)

Linked pathways
Glycolysis via Dihydroxyacetone phosphate

Proteins
Glycerol-3-phosphate acyltransferase 1, mitochondrial (GPAM, Q9HCL2); Glycerol-3-phosphate dehydrogenase [NAD(+)], cytoplasmic (GPD1, P21695); 1-acyl-sn-glycerol-3-phosphate acyltransferase alpha (AGPAT1, Q99943); Diacylglycerol O-acyltransferase 1 (DGAT1, O75907); Phosphatidate phosphatase LPIN1 (LPIN1, Q14693)

Metabolites
Adrenoyl-CoA; Coenzyme A; DG(18:1(9Z)/22:4(7Z,10Z,13Z,16Z)/0:0); Dihomo-gamma-Linolenoyl-CoA; Dihydroxyacetone phosphate; Glycerol 3-phosphate; Hydrogen Ion; LPA(18:1(9Z)/0:0); NAD; NADH; Oleoyl-CoA; PA(18:1(9Z)/22:4(7Z,10Z,13Z,16Z)); Phosphate; TG(18:1(9Z)/22:4(7Z,10Z,13Z,16Z)/20:3(8Z,11Z,14Z)); Water

Description
A triglyceride (TG, triacylglycerol, TAG, or triacylglyceride) is an ester derived from glycerol and three fatty acids. Triglycerides are the main constituents of body fat in humans and other animals, as well as vegetable fat. They are also present in the blood to enable the bidirectional transference of adipose fat and blood glucose from the liver, and are a major component of human skin oils. (Wikipedia) De novo biosynthesis of triglycerides is also known as the phosphatidic acid pathway, and it is mainly associated with the liver and adipose tissue. All membrane-localized enzymes are coloured dark green in the image. First, dihydroxyacetone phosphate (or glycerone phosphate) from glycolysis is used by the cytosolic enzyme glycerol-3-phosphate dehydrogenase [NAD(+)] to synthesize sn-glycerol 3-phosphate. Second, the mitochondrial outer membrane enzyme glycerol-3-phosphate acyltransferase esterifies an acyl-group to the sn-1 position of sn-glycerol 3-phosphate to form 1-acyl-sn-glycerol 3-phosphate (lysophosphatidic acid or LPA). The next three steps are localized to the endoplasmic reticulum membrane. The enzyme 1-acyl-sn-glycerol-3-phosphate acyltransferase converts LPA into phosphatidic acid (1,2-diacyl-sn-glycerol 3-phosphate) by esterifying an acyl-group to the sn-2 position of the glycerol backbone. Next, magnesium-dependent phosphatidate phosphatase catalyzes the conversion of phosphatidic acid into diacylglycerol. Last, the enzyme diacylglycerol O-acyltransferase synthesizes triacylglycerol from diacylglycerol and a fatty acyl-CoA.

References
PMID 18238778, PMID 21873652, PMID 16214399, PMID 8944226, PMID 24549054, PMID 7772607, PMID 14702039, PMID 17974005

Pathway: De Novo Triacylglycerol Biosynthesis TG(18:1(9Z)/22:4(7Z,10Z,13Z,16Z)/20:3(8Z,11Z,14Z)) (SMP0033211, PW034113)